Dyadobacter_sp_SG02 (AuReMe/HoloInteract): NADH repair
Organism: Dyadobacter sp. SG02
3 reactions and 1 gene.

1. RXN-12753
   H2O + NADH => (S)-NADHX  (cytosol)

2. NAD(P)H-hydrate dehydratase
   ATP + (S)-NADHX => H+ + phosphate + NADH + ADP  (cytosol)
   Genes: BMW93_RS01940

3. RXN-12754
   NADH + H2O => (R)-NADHX  (cytosol)